DNA replication - Chlamydia trachomatis A/HAR-13
KEGG pathway cta03030
Organism: Chlamydia trachomatis A/HAR-13 (Prokaryotes > Bacteria > Chlamydiota > Chlamydia)
Projected from a reference pathway through KEGG orthologs, so not all of it need apply to this organism.
Class: Genetic Information Processing > Replication and repair

## Genes
- dnaQ_1 (CTA_0283): DNA polymerase III, epsilon chain [K02342; EC 2.7.7.7]
- dnaQ_2 (CTA_0585): DNA polymerase III, epsilon chain [K02342; EC 2.7.7.7]
- dnaE (CTA_0595): DNA polymerase III alpha subunit [K02337; EC 2.7.7.7]
- dnaX_1 (CTA_0205): DNA polymerase III subunit gamma/tau [K02343; EC 2.7.7.7]
- dnaX_2 (CTA_0362): DNA polymerase III subunit gamma/tau [K02343; EC 2.7.7.7]
- CTA_0051: hypothetical protein [K02340; EC 2.7.7.7]
- dnaN (CTA_0080): DNA polymerase III, beta chain [K02338; EC 2.7.7.7]
- dnaB_1 (CTA_0545): replicative DNA helicase [K02314; EC 5.6.2.3]
- dnaB_2 (pCTA_0007): replicative DNA helicase [K02314; EC 5.6.2.3]
- dnaG (CTA_0864): DNA primase [K02316; EC 2.7.7.101]
- ssb (CTA_0048): single-strand DNA binding protein [K03111]
- rnhB (CTA_0031): ribonuclease HII [K03470; EC 3.1.26.4]
- rnhC (CTA_0009): ribonuclease HIII [K03471; EC 3.1.26.4]
- dnlJ (CTA_0155): NAD-dependent DNA ligase [K01972; EC 6.5.1.2]
